Anaplerotic Reactions in an organism or community that the file does not name
Subsystem of lane122s000530_shovill (franciscozorrilla/soil_auxo), a genome-scale metabolic model of an organism or community that the file does not name. It holds 3 reactions and 4 genes.
The model file names no subsystems; reactions are grouped by the subsystem or pathway that their identifiers have in BiGG, VMH, KEGG or MetaCyc, so a group may be only a fragment of its pathway.

1. Inorganic diphosphatase (PPA), EC 3.6.1.1
   H2O + Diphosphate => H+ + 2 Phosphate  (cytosol)
   Genes: contig00001_360 or contig00003_183 or contig00005_183
   Rhea 24576, 24577; KEGG R00004; MetaNetX MNXR100808

2. Inorganic triphosphatase (PPA2), EC 3.6.1.25
   H2O + Inorganic triphosphate => H+ + Phosphate + Diphosphate  (cytosol)
   Genes: contig00003_183
   Rhea 14157, 14158; KEGG R00138; MetaNetX MNXR103069

3. Phosphoenolpyruvate carboxykinase (PPCK), EC 4.1.1.49
   ATP + Oxaloacetate => ADP + CO2 + Phosphoenolpyruvate  (cytosol)
   Genes: contig00001_297
   Rhea 18617, 18618; KEGG R00341; MetaNetX MNXR103099

Genes: contig00001_360, contig00003_183, contig00005_183, contig00001_297